One subsystem of KBase model GCF_001483865.1, a genome-scale metabolic model of Roseateles depolymerans: 16 reactions and 18 genes.
The model file names no subsystems; reactions are grouped by the subsystem or pathway that their identifiers have in BiGG, VMH, KEGG or MetaCyc, so a group may be only a fragment of its pathway.

reaction | equation | compartment | EC | gene rule | PMID
5-Amino-2-oxopentanoate:2-oxoglutarate aminotransferase | 2-Oxoglutarate + L-histidinol-phosphate <-> L-Glutamate + imidazole acetol-phosphate | cytosol | 2.6.1.9 | RD2015_RS20910 | -
N-Formyl-L-glutamate amidohydrolase | H2O + N-Formyl-L-glutamate <-> L-Glutamate + Formate | cytosol | 3.5.1.68 | RD2015_RS19020 | -
1-(5-phospho-D-ribosyl)-ATP:diphosphate phospho-alpha-D-ribosyl-transferase | ATP + PRPP -> PPi + H+ + Phosphoribosyl-ATP | cytosol | 2.4.2.17 | RD2015_RS04410 or RD2015_RS07450 | -
Phosphoribosyl-ATP pyrophosphohydrolase | H2O + Phosphoribosyl-ATP -> PPi + 2 H+ + Phosphoribosyl-AMP | cytosol | 3.6.1.31 | RD2015_RS06335 and RD2015_RS06340 | -
1-(5-phospho-D-ribosyl)-AMP 1,6-hydrolase | H2O + Phosphoribosyl-AMP <-> phosphoribosylformiminoaicar-phosphate | cytosol | 3.5.4.19 | RD2015_RS06335 and RD2015_RS06340 | -
N-(5'-Phospho-D-ribosylformimino)-5-amino-1- (5''-phospho-D-ribosyl)-4-imidazolecarboxamide ketol-isomerase | H+ + phosphoribosylformiminoaicar-phosphate <-> phosphoribulosylformimino-AICAR-phosphate | cytosol | 5.3.1.16 | RD2015_RS20895 | -
Imidazole-glycerol-3-phosphate synthase | L-Glutamine + phosphoribulosylformimino-AICAR-phosphate -> L-Glutamate + 2 H+ + D-erythro-imidazol-glycerol-phosphate + AICAR | cytosol | 2.4.2.-, 4.1.3.-, 4.3.2.10 | RD2015_RS20900 and RD2015_RS20890 | -
D-erythro-1-(Imidazol-4-yl)glycerol 3-phosphate hydro-lyase | D-erythro-imidazol-glycerol-phosphate -> H2O + imidazole acetol-phosphate | cytosol | 4.2.1.19 | RD2015_RS20905 | -
L-Histidinol-phosphate phosphohydrolase | H2O + L-histidinol-phosphate -> Phosphate + L-Histidinol | cytosol | 3.1.3.15 | RD2015_RS21875 | -
L-Histidinol:NAD+ oxidoreductase | NAD + L-Histidinol <-> NADH + H+ + L-Histidinal | cytosol | 1.1.1.23 | RD2015_RS04415 | -
L-Histidinal:NAD+ oxidoreductase | H2O + NAD + L-Histidinal -> NADH + 2 H+ + L-Histidine | cytosol | 1.1.1.23 | RD2015_RS04415 | -
L-histidine ammonia-lyase (urocanate-forming) | L-Histidine -> NH3 + Urocanate | cytosol | 4.3.1.3 | RD2015_RS19045 | -
4,5-Dihydro-4-oxo-5-imidazolepropanoate hydro-lyase | H+ + 4-Imidazolone-5-propanoate <-> H2O + Urocanate | cytosol | 4.2.1.49 | RD2015_RS19040 | -
4-imidazolone-5-propanoate amidohydrolase | H2O + H+ + 4-Imidazolone-5-propanoate -> N-Formimino-L-glutamate | cytosol | 3.5.2.7 | RD2015_RS19025 | -
N-Formimino-L-glutamate iminohydrolase | H2O + N-Formimino-L-glutamate <-> NH3 + N-Formyl-L-glutamate | cytosol | 3.5.3.13 | RD2015_RS19015 | -
Imidazole acetaldehyde:NAD+ oxidoreductase | H2O + NAD + Imidazole acetaldehyde -> NADH + 2 H+ + 4-Imidazoleacetate | cytosol | 1.2.1.3 | RD2015_RS02530 and RD2015_RS06135 | -

Subsystem: Histidine metabolism